Reactions with no subsystem in Bifidobacterium breve UCC2003 NCIMB8807
Subsystem of AGORA2 Bifidobacterium breve UCC2003 NCIMB8807, a genome-scale metabolic model of Bifidobacterium breve UCC2003 NCIMB8807, version 2.01. It holds 5 reactions and 10 genes.

- ADP [cytosol] + 4 H+ [extracellular space] + phosphate [cytosol] => ATP [cytosol] + H2O [cytosol] + 3 H+ [cytosol]. ATP synthase (four protons for one ATP) (EC 3.6.3.14), encoded by 326426.7.peg.372 and 326426.7.peg.374 and 326426.7.peg.373 and 326426.7.peg.377 and 326426.7.peg.376 and 326426.7.peg.375 and 326426.7.peg.371 and 326426.7.peg.378.
- 2 Ferrocytochrome C + 2 H+ + 0.5 O2 => 2 Ferricytochrome c + H2O in the cytosol. cytochrome-c oxidase (2 protons) (EC 1.9.3.1), encoded by 326426.7.peg.1484.
- 2 Ferrocytochrome C [cytosol] + 6 H+ [cytosol] + 0.5 O2 [cytosol] => 2 Ferricytochrome c [cytosol] + H2O [cytosol] + 4 H+ [extracellular space]. cytochrome-c oxidase (H+/e- = 2) (EC 1.9.3.1), encoded by 326426.7.peg.1484.
- Reduced ferredoxin + NADP+ <=> Oxidized ferredoxin + H+ + NADPH in the cytosol. ferredoxin oxidoreductase (EC 1.18.1.2), encoded by 326426.7.peg.101.
- 0.0030965 10-Formyltetrahydrofolate + 0.0030965 2-Demethylmenaquinone 8 + 0.0030965 5-Methyltetrahydrofolate + 0.0030965 acyl carrier protein + 0.025011 Peptidoglycan polymer (n subunits) + 0.0030965 Adenosylcobalamin + 0.42793 L-alanine + 0.0030965 S-Adenosyl-L-methionine + 0.2467 L-arginine + 0.20083 L-asparagine + 0.20083 L-aspartate + 40.1102 ATP + 0.0030965 calcium(2+) + 0.0030965 Chloride + 0.010648 cardiolipin (tetraoctadecanoyl, n-C18:0) + 0.010648 cardiolipin (14-methyl-hexadecanoyl, anteiso-C17) + 0.010648 cardiolipin (15-methyl-hexadecanoyl, iso-C17) + 0.0030965 CoA + 0.0030965 Co2+ + 0.084104 CTP + 0.0030965 Cu2+ + 0.076146 L-cysteine + 0.016021 dATP + 0.016021 dCTP + 0.016021 dGTP + DNA replication + 0.016021 dTTP + 0.0030965 FAD + 0.0030965 Fe2+ + 0.0030965 Fe3+ + 0.21909 L-glutamine + 0.21909 L-glutamate + 0.50987 Glycine + 0.001806 glycerol teichoic acid (n=45), linked, unsubstituted + 0.001806 glycerol teichoic acid (n=45), linked, D-ala substituted + 0.001806 glycerol teichoic acid (n=45), linked, glucose substituted + 0.0030965 Reduced glutathione + 0.13541 GTP + 35.5403 H2O + 0.079264 L-histidine + 0.2418 L-isoleucine + 0.0030965 potassium + 0.37539 L-leucine + 0.28544 L-lysine + 0.1278 L-methionine + 0.0030965 magnesium + 0.0030965 Mn2+ + 0.0030965 Menaquinone 8 + 0.0030965 NAD+ + 0.0030965 NADP+ + 0.010648 phosphatidylethanolamine (dioctadecanoyl, n-C18:0) + 0.010648 Phosphatidylethanolamine (14-methyl-hexadecanoyl, anteiso-C17) + 0.010648 Phosphatidylethanolamine (15-methyl-hexadecanoyl, iso-C17) + 0.010648 Phosphatidylglycerol (dioctadecanoyl, n-C18:0) + 0.010648 Phosphatidylglycerol (14-methyl-hexadecanoyl, anteiso-C17) + 0.010648 Phosphatidylglycerol (15-methyl-hexadecanoyl, iso-C17) + 0.15452 L-phenylalanine + 0.0030965 Protoheme + 0.18435 L-proline + Protein biosynthesis + 0.0030965 Putrescine + 0.0030965 Pyridoxal 5-phosphate + 0.0030965 Ubiquinone-8 + 0.0030965 Riboflavin + RNA transcription + 0.17946 L-serine + 0.0030965 Siroheme + 0.0030965 sulfate + 0.0030965 Spermidine + 0.001885 minor teichoic acid (acetylgalactosamine glucose phosphate, n=30) + 0.0030965 5,6,7,8-Tetrahydrofolate + 0.0030965 Thiamine diphosphate + 0.21107 L-threonine + 0.047202 L-tryptophan + 0.12068 L-tyrosine + 0.025011 Undecaprenyl diphosphate + 0.090832 UTP + 0.35223 L-valine + 0.0030965 Zinc => 0.025011 Peptidoglycan polymer (n-1 subunits) + 40 ADP + 0.0030965 apoprotein + Produced biomass + 0.0030965 Cobinamide + 0.0030965 5,6-Dimethylbenzimidazole + 40 H+ + 39.9969 phosphate + 0.4846 Diphosphate in the cytosol. biomass345, no gene assigned.

Genes: 326426.7.peg.372, 326426.7.peg.374, 326426.7.peg.373, 326426.7.peg.377, 326426.7.peg.376, 326426.7.peg.375, 326426.7.peg.371, 326426.7.peg.378, 326426.7.peg.1484, 326426.7.peg.101